lactose degradation III in an organism or community that the file does not name
Subsystem of filtered-Reactions.tbl (DriesClose/Validation-PaRMMoSaHN), a genome-scale metabolic model of an organism or community that the file does not name. It holds 4 reactions and 1 gene.

1. Lactose galactohydrolase (rxn00816_c0), EC 3.2.1.108
   H2O + LACT -> D-Glucose + Galactose  (cytosol)
   Genes: EABAIN_11015

2. Lactose galactohydrolase (rxn15136_c0), EC 3.2.1.108
   H2O + beta-Lactose -> beta-D-Glucose + beta D-Galactose  (cytosol)
   Genes: EABAIN_11015

3. Lactose galactohydrolase (rxn15230_c0), EC 3.2.1.108
   H2O + LACT -> Galactose + ALPHA-D-GLUCOSE  (cytosol)
   Genes: EABAIN_11015

4. Lactose galactohydrolase (rxn15582_c0), EC 3.2.1.108
   H2O + LACT -> beta D-Galactose + ALPHA-D-GLUCOSE  (cytosol)
   Genes: EABAIN_11015